bin22.mdl (vicru93/Community-scale-metabolic-modelling-in-AD): Pantothenate and CoA biosynthesis
Organism: an organism or community that the file does not name
7 reactions and 13 genes.
The model file names no subsystems; reactions are grouped by the subsystem or pathway that their identifiers have in BiGG, VMH, KEGG or MetaCyc, so a group may be only a fragment of its pathway.

1. CoA:apo-[acyl-carrier-protein] pantetheinephosphotransferase (rxn06023_c0), EC 2.7.8.-, 2.7.8.7
   CoA + apo-ACP <=> Adenosine 3-5-bisphosphate + ACP  (cytosol)
   Genes: bin22.fa_assembly.RAST.CDS.981 and bin22.fa_assembly.RAST.CDS.981_mRNA

2. ATP:pantothenate 4'-phosphotransferase (rxn12510_c0), EC 2.7.1.33
   ATP + PAN => ADP + H+ + 4-phosphopantothenate  (cytosol)
   Genes: bin22.fa_assembly.RAST.CDS.126 and bin22.fa_assembly.RAST.CDS.126_mRNA

3. ATP:pantothenate 4'-phosphotransferase (rxn03047_c0), EC 2.7.1.33
   ATP + N-Pantothenoylcysteine => ADP + H+ + (R)-4'-Phosphopantothenoyl-L-cysteine  (cytosol)
   Genes: bin22.fa_assembly.RAST.CDS.126 and bin22.fa_assembly.RAST.CDS.126_mRNA

4. ATP:pantothenate 4'-phosphotransferase (rxn02128_c0), EC 2.7.1.33, 2.7.1.34
   ATP + Pantetheine => ADP + H+ + Phosphopantetheine  (cytosol)
   Genes: bin22.fa_assembly.RAST.CDS.126 and bin22.fa_assembly.RAST.CDS.126_mRNA

5. ATP:pantetheine-4'-phosphate adenylyltransferase (rxn02175_c0), EC 2.7.7.3
   ATP + Phosphopantetheine => PPi + Dephospho-CoA  (cytosol)
   Genes: bin22.fa_assembly.RAST.CDS.244 and bin22.fa_assembly.RAST.CDS.244_mRNA

6. 2,3-Dihydroxy-3-methylbutanoate:NADP+ oxidoreductase (isomerizing) (rxn02186_c0), EC 1.1.1.86
   NADPH + H+ + ALCTT <=> NADP + 2,3-Dihydroxy-isovalerate  (cytosol)
   Genes: bin22.fa_assembly.RAST.CDS.1429

7. 2,3-Dihydroxy-3-methylbutanoate hydro-lyase (rxn00898_c0), EC 4.2.1.9
   2,3-Dihydroxy-isovalerate => H2O + 3-Methyl-2-oxobutanoate  (cytosol)
   Genes: bin22.fa_assembly.RAST.CDS.1306 and bin22.fa_assembly.RAST.CDS.1946 and bin22.fa_assembly.RAST.CDS.1306_mRNA and bin22.fa_assembly.RAST.CDS.1430 and bin22.fa_assembly.RAST.CDS.1430_mRNA and bin22.fa_assembly.RAST.CDS.1946_mRNA

Genes: bin22.fa_assembly.RAST.CDS.1306, bin22.fa_assembly.RAST.CDS.1946, bin22.fa_assembly.RAST.CDS.1306_mRNA, bin22.fa_assembly.RAST.CDS.1430, bin22.fa_assembly.RAST.CDS.1430_mRNA, bin22.fa_assembly.RAST.CDS.1946_mRNA, bin22.fa_assembly.RAST.CDS.244, bin22.fa_assembly.RAST.CDS.244_mRNA, bin22.fa_assembly.RAST.CDS.981, bin22.fa_assembly.RAST.CDS.981_mRNA, bin22.fa_assembly.RAST.CDS.126, bin22.fa_assembly.RAST.CDS.126_mRNA, bin22.fa_assembly.RAST.CDS.1429